# Arginine biosynthesis - Flagellimonas sp. MMG031
KEGG pathway fld00220
Organism: Flagellimonas sp. MMG031 (Prokaryotes > Bacteria > Bacteroidota > Flagellimonas)
The steps and any description are KEGG's general ones. This genome's genes are matched to them by orthology.
Only part of this genome's gene assignments is listed here.
Class: Metabolism > Amino acid metabolism

Arginine biosynthesis, ornithine => arginine (module M00844, partly present)
1) Carbamoyl phosphate + L-Ornithine => L-Citrulline. Reaction R01398.
2) L-Citrulline + L-Aspartate => N-(L-Arginino)succinate. ATP + L-Citrulline + L-Aspartate <=> AMP + Diphosphate + N-(L-Arginino)succinate (R01954, EC 6.3.4.5). Catalysed by argininosuccinate synthase: argG (ABNE31_00890).
3) N-(L-Arginino)succinate => L-Arginine + Fumarate. N-(L-Arginino)succinate <=> Fumarate + L-Arginine (R01086, EC 4.3.2.1). Catalysed by argininosuccinate lyase: argH (ABNE31_00930).

Further reactions
N-Acetyl-L-glutamate => N-Acetyl-L-glutamate 5-phosphate. ATP + N-Acetyl-L-glutamate <=> ADP + N-Acetyl-L-glutamate 5-phosphate (R02649, EC 2.7.2.8). Catalysed by acetylglutamate kinase: argB (ABNE31_00920).
N-Acetyl-L-glutamate 5-phosphate => N-Acetyl-L-glutamate 5-semialdehyde. N-Acetyl-L-glutamate 5-semialdehyde + Orthophosphate + NADP+ <=> N-Acetyl-L-glutamate 5-phosphate + NADPH + H+ (R03443, EC 1.2.1.38). Catalysed by N-acetyl-gamma-glutamyl-phosphate reductase: argC (ABNE31_00895).
L-Glutamine => Carbamoyl phosphate. 2 ATP + L-Glutamine + HCO3- + H2O <=> 2 ADP + Orthophosphate + L-Glutamate + Carbamoyl phosphate (R00575, EC 6.3.5.5). Catalysed by carbamoyl-phosphate synthase small subunit: carA (ABNE31_16575).
L-Glutamate <=> Ammonia. L-Glutamate + NADP+ + H2O <=> 2-Oxoglutarate + Ammonia + NADPH + H+ (R00248, EC 1.4.1.4). Catalysed by glutamate dehydrogenase (NADP+): gdhA (ABNE31_01860).
L-Glutamine => Ammonia. L-Glutamine + H2O <=> L-Glutamate + Ammonia (R00256, EC 6.3.5.5). Catalysed by carbamoyl-phosphate synthase small subunit: carA.
